One subsystem of AGORA2 Escherichia coli P0299483 2, a genome-scale metabolic model of Escherichia coli P0299483 2, version 2.01: 1144 reactions (part 3 of 6).

- crotonobetaine [extracellular space] ⇌ crotonobetaine [periplasm]. crotonobetaine diffusion extracellular to periplasm, no gene assigned.
- crotonobetaine [cytosol] → crotonobetaine [periplasm]. Crotonobetaine transport, periplasmatic, no gene assigned.
- Cu2+ [extracellular space] ⇌ Cu2+ [periplasm]. Cu2+ diffusion extracellular to periplasm, no gene assigned.
- ATP [cytosol] + Cu2+ [periplasm] + H2O [cytosol] → ADP [cytosol] + Cu2+ [cytosol] + H+ [cytosol] + phosphate [cytosol]. Copper transport via ABC system, periplasmatic, no gene assigned.
- ATP [cytosol] + Cu2+ [cytosol] + H2O [cytosol] → ADP [cytosol] + Cu2+ [periplasm] + H+ [cytosol] + phosphate [cytosol]. Copper export via ATPase, periplasmatic, no gene assigned.
- cerivastatin-M1-glucuronide [extracellular space] ⇌ cerivastatin-M1-glucuronide [periplasm]. cerivastatin-M1-glucuronide diffusion extracellular to periplasm, no gene assigned.
- cerivastatin-M1-glucuronide [periplasm] + H+ [periplasm] → cerivastatin-M1-glucuronide [cytosol] + H+ [cytosol]. Glucuronate transport in via proton symport cerivastatin-M1-glucuronide, periplasmatic, no gene assigned.
- cerivastatin-M23-glucuronide [extracellular space] ⇌ cerivastatin-M23-glucuronide [periplasm]. cerivastatin-M23-glucuronide diffusion extracellular to periplasm, no gene assigned.
- cerivastatin-M23-glucuronide [periplasm] + H+ [periplasm] → cerivastatin-M23-glucuronide [cytosol] + H+ [cytosol]. Glucuronate transport in via proton symport cerivastatin-M23-glucuronide, periplasmatic, no gene assigned.
- Cyanate [extracellular space] ⇌ Cyanate [periplasm]. Cyanate diffusion extracellular to periplasm, no gene assigned.
- Cyanate [periplasm] + H+ [periplasm] → Cyanate [cytosol] + H+ [cytosol]. Cyanate transport via proton symport, periplasmatic, no gene assigned.
- Cytidine [extracellular space] ⇌ Cytidine [periplasm]. Cytidine diffusion extracellular to periplasm, no gene assigned.
- Cytidine [periplasm] + H+ [periplasm] → Cytidine [cytosol] + H+ [cytosol]. cytidine transport in via proton symport, periplasmatic, no gene assigned.
- Cytidine [periplasm] + Sodium [periplasm] → Cytidine [cytosol] + Sodium [cytosol]. Cytidine Transport in via Sodium Symport, periplasmatic, no gene assigned.
- Clonazepam [extracellular space] ⇌ Clonazepam [periplasm]. Clonazepam diffusion extracellular to periplasm, no gene assigned.
- Deaminated Amiodarone Glucuronide (M14) [extracellular space] ⇌ Deaminated Amiodarone Glucuronide (M14) [periplasm]. Deaminated Amiodarone Glucuronide (M14) diffusion extracellular to periplasm, no gene assigned.
- Deaminated Amiodarone Glucuronide (M14) [periplasm] + H+ [periplasm] → Deaminated Amiodarone Glucuronide (M14) [cytosol] + H+ [cytosol]. Glucuronate transport in via proton symport Deaminated Amiodarone Glucuronide (M14), periplasmatic, no gene assigned.
- Deaminated Amiodarone (M5) [cytosol] → Deaminated Amiodarone (M5) [periplasm]. beta-glucuronidase reaction product export Deaminated Amiodarone (M5), periplasmatic, no gene assigned.
- Deaminated Amiodarone (M5) [extracellular space] ⇌ Deaminated Amiodarone (M5) [periplasm]. Deaminated Amiodarone (M5) diffusion extracellular to periplasm, no gene assigned.
- 2-deoxyadenosine [extracellular space] ⇌ 2-deoxyadenosine [periplasm]. 2-deoxyadenosine diffusion extracellular to periplasm, no gene assigned.
- 2-deoxyadenosine [periplasm] + H+ [periplasm] ⇌ 2-deoxyadenosine [cytosol] + H+ [cytosol]. deoxyadenosine transport in via proton symport reversible, periplasmatic, no gene assigned.
- Diclofenac Acyl Glucuronide [extracellular space] ⇌ Diclofenac Acyl Glucuronide [periplasm]. Diclofenac Acyl Glucuronide diffusion extracellular to periplasm, no gene assigned.
- Diclofenac Acyl Glucuronide [periplasm] + H+ [periplasm] → Diclofenac Acyl Glucuronide [cytosol] + H+ [cytosol]. Glucuronate transport in via proton symport Diclofenac Acyl Glucuronide, periplasmatic, no gene assigned.
- Diclofenac [cytosol] → Diclofenac [periplasm]. beta-glucuronidase reaction product export Diclofenac, periplasmatic, no gene assigned.
- Diclofenac [extracellular space] ⇌ Diclofenac [periplasm]. Diclofenac diffusion extracellular to periplasm, no gene assigned.
- Deoxycytidine [extracellular space] ⇌ Deoxycytidine [periplasm]. Deoxycytidine diffusion extracellular to periplasm, no gene assigned.
- Deoxycytidine [periplasm] + H+ [periplasm] ⇌ Deoxycytidine [cytosol] + H+ [cytosol]. deoxycytidine transport in via proton symport reversible, periplasmatic, no gene assigned.
- Di-N-Desethylamiodarone Glucuronide Conjugate (DDEA_Glc) [extracellular space] ⇌ Di-N-Desethylamiodarone Glucuronide Conjugate (DDEA_Glc) [periplasm]. Di-N-Desethylamiodarone Glucuronide Conjugate (DDEA_Glc)  diffusion extracellular to periplasm, no gene assigned.
- Di-N-Desethylamiodarone Glucuronide Conjugate (DDEA_Glc) [periplasm] + H+ [periplasm] → Di-N-Desethylamiodarone Glucuronide Conjugate (DDEA_Glc) [cytosol] + H+ [cytosol]. Glucuronate transport in via proton symport Di-N-Desethylamiodarone Glucuronide Conjugate (DDEA_Glc), periplasmatic, no gene assigned.
- Di-N-Desethylamiodarone (DDEA) [cytosol] → Di-N-Desethylamiodarone (DDEA) [periplasm]. beta-glucuronidase reaction product export Di-N-Desethylamiodarone (DDEA), periplasmatic, no gene assigned.
- Di-N-Desethylamiodarone (DDEA) [extracellular space] ⇌ Di-N-Desethylamiodarone (DDEA) [periplasm]. Di-N-Desethylamiodarone (DDEA)  diffusion extracellular to periplasm, no gene assigned.
- Desmethylastemozole Glucuronide [extracellular space] ⇌ Desmethylastemozole Glucuronide [periplasm]. Desmethylastemozole Glucuronide diffusion extracellular to periplasm, no gene assigned.
- Desmethylastemozole Glucuronide [periplasm] + H+ [periplasm] → Desmethylastemozole Glucuronide [cytosol] + H+ [cytosol]. Glucuronate transport in via proton symport Desmethylastemozole Glucuronide, periplasmatic, no gene assigned.
- Desmethylastemizole [cytosol] → Desmethylastemizole [periplasm]. beta-glucuronidase reaction product export Desmethylastemizole, periplasmatic, no gene assigned.
- Desmethylastemizole [extracellular space] ⇌ Desmethylastemizole [periplasm]. Desmethylastemizole diffusion extracellular to periplasm, no gene assigned.
- Gemcitabine [extracellular space] ⇌ Gemcitabine [periplasm]. Gemcitabine diffusion extracellular to periplasm, no gene assigned.
- Gemcitabine + H2O + H+ → 2,2-Difluorodeoxyuridine + Ammonium in the periplasm. Cytidine Deaminase (Gemcitabine), periplasmatic, no gene assigned.
- 2,2-Difluorodeoxyuridine [extracellular space] ⇌ 2,2-Difluorodeoxyuridine [periplasm]. 2,2-Difluorodeoxyuridine diffusion extracellular to periplasm, no gene assigned.
- Deoxyguanosine [extracellular space] ⇌ Deoxyguanosine [periplasm]. Deoxyguanosine diffusion extracellular to periplasm, no gene assigned.
- Deoxyguanosine [periplasm] + H+ [periplasm] → Deoxyguanosine [cytosol] + H+ [cytosol]. deoxyguanosine transport in via proton symport, periplasmatic, no gene assigned.
- 5,6-Dihydro-5-fluorouracil [extracellular space] ⇌ 5,6-Dihydro-5-fluorouracil [periplasm]. 5,6-Dihydro-5-fluorouracil diffusion extracellular to periplasm, no gene assigned.
- 5,6-Dihydro-5-fluorouracil [periplasm] ⇌ 5,6-Dihydro-5-fluorouracil [cytosol]. 5,6-Dihydro 5-Fluoro Uracil Transport via Faciliated Diffusion, periplasmatic, no gene assigned.
- 2,3-dihydroxicinnamic acid [extracellular space] ⇌ 2,3-dihydroxicinnamic acid [periplasm]. 2,3-dihydroxicinnamic acid diffusion extracellular to periplasm, no gene assigned.
- 2,3-dihydroxicinnamic acid [periplasm] + H+ [periplasm] ⇌ 2,3-dihydroxicinnamic acid [cytosol] + H+ [cytosol]. 2,3-dihydroxicinnamic acid transport in via proton symport reversible, periplasmatic, no gene assigned.
- 3-(2,3-Dihydroxyphenyl)propanoate [extracellular space] ⇌ 3-(2,3-Dihydroxyphenyl)propanoate [periplasm]. 3-(2,3-Dihydroxyphenyl)propanoate diffusion extracellular to periplasm, no gene assigned.
- 3-(2,3-Dihydroxyphenyl)propanoate [periplasm] + H+ [periplasm] ⇌ 3-(2,3-Dihydroxyphenyl)propanoate [cytosol] + H+ [cytosol]. 3-(2,3-Dihydroxyphenyl)propanoate transport in via proton symport reversible, periplasmatic, no gene assigned.
- Digoxin 16-Glucuronide [extracellular space] ⇌ Digoxin 16-Glucuronide [periplasm]. Digoxin 16-Glucuronide diffusion extracellular to periplasm, no gene assigned.
- Digoxin 16-Glucuronide [periplasm] + H+ [periplasm] → Digoxin 16-Glucuronide [cytosol] + H+ [cytosol]. Glucuronate transport in via proton symport Digoxin 16-Glucuronide, periplasmatic, no gene assigned.
- Digoxin [cytosol] → Digoxin [periplasm]. beta-glucuronidase reaction product export Digoxin, periplasmatic, no gene assigned.
- Digoxin [extracellular space] ⇌ Digoxin [periplasm]. Digoxin diffusion extracellular to periplasm, no gene assigned.
- Deoxyinosine [extracellular space] ⇌ Deoxyinosine [periplasm]. Deoxyinosine diffusion extracellular to periplasm, no gene assigned.
- Deoxyinosine [periplasm] + H+ [periplasm] → Deoxyinosine [cytosol] + H+ [cytosol]. deoxyinosine transport in via proton symport, periplasmatic, no gene assigned.
- Deleobuvir Glucuronide [extracellular space] ⇌ Deleobuvir Glucuronide [periplasm]. Deleobuvir Glucuronide diffusion extracellular to periplasm, no gene assigned.
- Deleobuvir Glucuronide [periplasm] + H+ [periplasm] → Deleobuvir Glucuronide [cytosol] + H+ [cytosol]. Glucuronate transport in via proton symport Deleobuvir Glucuronide, periplasmatic, no gene assigned.
- Deleobuvir [cytosol] → Deleobuvir [periplasm]. beta-glucuronidase reaction product export Deleobuvir, periplasmatic, no gene assigned.
- Deleobuvir [extracellular space] ⇌ Deleobuvir [periplasm]. Deleobuvir diffusion extracellular to periplasm, no gene assigned.
- Dimethylamine [extracellular space] ⇌ Dimethylamine [periplasm]. Dimethylamine diffusion extracellular to periplasm, no gene assigned.
- Dimethylamine [periplasm] + H+ [periplasm] ⇌ Dimethylamine [cytosol] + H+ [cytosol]. Dimethylamine transport via proton symport, reversible, periplasmatic, no gene assigned.
- Dimethyl sulfoxide [extracellular space] ⇌ Dimethyl sulfoxide [periplasm]. Dimethyl sulfoxide diffusion extracellular to periplasm, no gene assigned.
- Dimethyl sulfide [extracellular space] ⇌ Dimethyl sulfide [periplasm]. Dimethyl sulfide diffusion extracellular to periplasm, no gene assigned.
- 5-O-Desmethyl Donepezil [cytosol] → 5-O-Desmethyl Donepezil [periplasm]. beta-glucuronidase reaction product export 5-O-Desmethyl Donepezil, periplasmatic, no gene assigned.
- 5-O-Desmethyl Donepezil [extracellular space] ⇌ 5-O-Desmethyl Donepezil [periplasm]. 5-O-Desmethyl Donepezil diffusion extracellular to periplasm, no gene assigned.
- 6-O-Desmethyldonepezil [cytosol] → 6-O-Desmethyldonepezil [periplasm]. beta-glucuronidase reaction product export 6-O-Desmethyldonepezil, periplasmatic, no gene assigned.
- 6-O-Desmethyldonepezil [extracellular space] ⇌ 6-O-Desmethyldonepezil [periplasm]. 6-O-Desmethyldonepezil diffusion extracellular to periplasm, no gene assigned.
- Donepezil Metabolite M11 [extracellular space] ⇌ Donepezil Metabolite M11 [periplasm]. Donepezil Metabolite M11 diffusion extracellular to periplasm, no gene assigned.
- Donepezil Metabolite M11 [periplasm] + H+ [periplasm] → Donepezil Metabolite M11 [cytosol] + H+ [cytosol]. Glucuronate transport in via proton symport Donepezil Metabolite M11, periplasmatic, no gene assigned.
- Donepezil Metabolite M12 [extracellular space] ⇌ Donepezil Metabolite M12 [periplasm]. Donepezil Metabolite M12 diffusion extracellular to periplasm, no gene assigned.
- Donepezil Metabolite M12 [periplasm] + H+ [periplasm] → Donepezil Metabolite M12 [cytosol] + H+ [cytosol]. Glucuronate transport in via proton symport Donepezil Metabolite M12, periplasmatic, no gene assigned.
- Donepezil Metabolite M13 [extracellular space] ⇌ Donepezil Metabolite M13 [periplasm]. Donepezil Metabolite M13 diffusion extracellular to periplasm, no gene assigned.
- Donepezil Metabolite M13 [periplasm] + H+ [periplasm] → Donepezil Metabolite M13 [cytosol] + H+ [cytosol]. Glucuronate transport in via proton symport Donepezil Metabolite M13, periplasmatic, no gene assigned.
- Donepezil Metabolite M14 [extracellular space] ⇌ Donepezil Metabolite M14 [periplasm]. Donepezil Metabolite M14 diffusion extracellular to periplasm, no gene assigned.
- Donepezil Metabolite M14 [periplasm] + H+ [periplasm] → Donepezil Metabolite M14 [cytosol] + H+ [cytosol]. Glucuronate transport in via proton symport Donepezil Metabolite M14, periplasmatic, no gene assigned.
- Donepezil Metabolite M9 [cytosol] → Donepezil Metabolite M9 [periplasm]. beta-glucuronidase reaction product export Donepezil Metabolite M9, periplasmatic, no gene assigned.
- Donepezil Metabolite M9 [extracellular space] ⇌ Donepezil Metabolite M9 [periplasm]. Donepezil Metabolite M9 diffusion extracellular to periplasm, no gene assigned.
- Etravarine Dihydroxylated Glucuronide [extracellular space] ⇌ Etravarine Dihydroxylated Glucuronide [periplasm]. Etravarine Dihydroxylated Glucuronide diffusion extracellular to periplasm, no gene assigned.
- Etravarine Dihydroxylated Glucuronide [periplasm] + H+ [periplasm] → Etravarine Dihydroxylated Glucuronide [cytosol] + H+ [cytosol]. Glucuronate transport in via proton symport Etravarine Dihydroxylated Glucuronide, periplasmatic, no gene assigned.
- Etravarine Dihydroxylated (M4, M5, M6) [cytosol] → Etravarine Dihydroxylated (M4, M5, M6) [periplasm]. beta-glucuronidase reaction product export Etravarine Dihydroxylated (M4  M5  M6), periplasmatic, no gene assigned.
- Etravarine Dihydroxylated (M4, M5, M6) [extracellular space] ⇌ Etravarine Dihydroxylated (M4, M5, M6) [periplasm]. Etravarine Dihydroxylated (M4, M5, M6) diffusion extracellular to periplasm, no gene assigned.
- Dihydroxyvoriconazole Glucuronide [extracellular space] ⇌ Dihydroxyvoriconazole Glucuronide [periplasm]. Dihydroxyvoriconazole Glucuronide diffusion extracellular to periplasm, no gene assigned.
- Dihydroxyvoriconazole Glucuronide [periplasm] + H+ [periplasm] → Dihydroxyvoriconazole Glucuronide [cytosol] + H+ [cytosol]. Glucuronate transport in via proton symport Dihydroxyvoriconazole Glucuronide, periplasmatic, no gene assigned.
- Dihydroxyvoriconazole [cytosol] → Dihydroxyvoriconazole [periplasm]. beta-glucuronidase reaction product export Dihydroxyvoriconazole, periplasmatic, no gene assigned.
- Dihydroxyvoriconazole [extracellular space] ⇌ Dihydroxyvoriconazole [periplasm]. Dihydroxyvoriconazole diffusion extracellular to periplasm, no gene assigned.
- 2-deoxy-D-ribose [extracellular space] ⇌ 2-deoxy-D-ribose [periplasm]. 2-deoxy-D-ribose diffusion extracellular to periplasm, no gene assigned.
- ATP [cytosol] + 2-deoxy-D-ribose [periplasm] + H2O [cytosol] → ADP [cytosol] + 2-deoxy-D-ribose [cytosol] + H+ [cytosol] + phosphate [cytosol]. Deoxyribose transport via ABC system, periplasmatic, no gene assigned.
- Deoxyuridine [extracellular space] ⇌ Deoxyuridine [periplasm]. Deoxyuridine diffusion extracellular to periplasm, no gene assigned.
- Deoxyuridine [periplasm] + H+ [periplasm] → Deoxyuridine [cytosol] + H+ [cytosol]. deoxyuridine transport in via proton symport, periplasmatic, no gene assigned.
- Dextrorphan O-Glucuronide [extracellular space] ⇌ Dextrorphan O-Glucuronide [periplasm]. Dextrorphan O-Glucuronide diffusion extracellular to periplasm, no gene assigned.
- Dextrorphan O-Glucuronide [periplasm] + H+ [periplasm] → Dextrorphan O-Glucuronide [cytosol] + H+ [cytosol]. Glucuronate transport in via proton symport Dextrorphan O-Glucuronide, periplasmatic, no gene assigned.
- Dextrorphan [cytosol] → Dextrorphan [periplasm]. beta-glucuronidase reaction product export Dextrorphan, periplasmatic, no gene assigned.
- Dextrorphan [extracellular space] ⇌ Dextrorphan [periplasm]. Dextrorphan diffusion extracellular to periplasm, no gene assigned.
- Efavirenz Glucuronide [extracellular space] ⇌ Efavirenz Glucuronide [periplasm]. Efavirenz Glucuronide diffusion extracellular to periplasm, no gene assigned.
- Efavirenz Glucuronide [periplasm] + H+ [periplasm] → Efavirenz Glucuronide [cytosol] + H+ [cytosol]. Glucuronate transport in via proton symport Efavirenz Glucuronide, periplasmatic, no gene assigned.
- Efavirenz [cytosol] → Efavirenz [periplasm]. beta-glucuronidase reaction product export Efavirenz, periplasmatic, no gene assigned.
- Efavirenz [extracellular space] ⇌ Efavirenz [periplasm]. Efavirenz diffusion extracellular to periplasm, no gene assigned.
- Eltrombopag Glucuronide (M2) [extracellular space] ⇌ Eltrombopag Glucuronide (M2) [periplasm]. Eltrombopag Glucuronide (M2) diffusion extracellular to periplasm, no gene assigned.
- Eltrombopag Glucuronide (M2) [periplasm] + H+ [periplasm] → Eltrombopag Glucuronide (M2) [cytosol] + H+ [cytosol]. Glucuronate transport in via proton symport Eltrombopag Glucuronide (M2), periplasmatic, no gene assigned.
- Eltrombopag M3 (Glucuronide Conjugate) [extracellular space] ⇌ Eltrombopag M3 (Glucuronide Conjugate) [periplasm]. Eltrombopag M3 (Glucuronide Conjugate) diffusion extracellular to periplasm, no gene assigned.
- Eltrombopag M3 (Glucuronide Conjugate) [periplasm] + H+ [periplasm] → Eltrombopag M3 (Glucuronide Conjugate) [cytosol] + H+ [cytosol]. Glucuronate transport in via proton symport Eltrombopag M3 (Glucuronide Conjugate), periplasmatic, no gene assigned.
- Eltrombopag M4 (Glucuronide Conjugate) [extracellular space] ⇌ Eltrombopag M4 (Glucuronide Conjugate) [periplasm]. Eltrombopag M4 (Glucuronide Conjugate) diffusion extracellular to periplasm, no gene assigned.
- Eltrombopag M4 (Glucuronide Conjugate) [periplasm] + H+ [periplasm] → Eltrombopag M4 (Glucuronide Conjugate) [cytosol] + H+ [cytosol]. Glucuronate transport in via proton symport Eltrombopag M4 (Glucuronide Conjugate), periplasmatic, no gene assigned.
- Eltrombopag [cytosol] → Eltrombopag [periplasm]. beta-glucuronidase reaction product export Eltrombopag, periplasmatic, no gene assigned.
- Eltrombopag [extracellular space] ⇌ Eltrombopag [periplasm]. Eltrombopag diffusion extracellular to periplasm, no gene assigned.
- 17beta-estradiol 3-glucosiduronic acid [extracellular space] ⇌ 17beta-estradiol 3-glucosiduronic acid [periplasm]. 17beta-estradiol 3-glucosiduronic acid diffusion extracellular to periplasm, no gene assigned.
- 17beta-estradiol 3-glucosiduronic acid [periplasm] + H+ [periplasm] → 17beta-estradiol 3-glucosiduronic acid [cytosol] + H+ [cytosol]. Glucuronate transport in via proton symport estradiol-17-glucuronide, periplasmatic, no gene assigned.
- Estradiol c [cytosol] → Estradiol c [periplasm]. beta-glucuronidase reaction product export estradiol, periplasmatic, no gene assigned.
- Estradiol c [extracellular space] ⇌ Estradiol c [periplasm]. estradiol diffusion extracellular to periplasm, no gene assigned.
- 16-Glucuronide-estriol [extracellular space] ⇌ 16-Glucuronide-estriol [periplasm]. 16-Glucuronide-estriol diffusion extracellular to periplasm, no gene assigned.
- 16-Glucuronide-estriol [periplasm] + H+ [periplasm] → 16-Glucuronide-estriol [cytosol] + H+ [cytosol]. Glucuronate transport in via proton symport estriol-16-glucuronide, periplasmatic, no gene assigned.
- Estriol c [cytosol] → Estriol c [periplasm]. beta-glucuronidase reaction product export estriol, periplasmatic, no gene assigned.
- Estriol c [extracellular space] ⇌ Estriol c [periplasm]. estriol diffusion extracellular to periplasm, no gene assigned.
- estrone 3-glucosiduronic acid [extracellular space] ⇌ estrone 3-glucosiduronic acid [periplasm]. estrone 3-glucosiduronic acid diffusion extracellular to periplasm, no gene assigned.
- estrone 3-glucosiduronic acid [periplasm] + H+ [periplasm] → estrone 3-glucosiduronic acid [cytosol] + H+ [cytosol]. Glucuronate transport in via proton symport Estrone-3-glucuronide, periplasmatic, no gene assigned.
- Estrone cytosol [extracellular space] ⇌ Estrone cytosol [periplasm]. estrone diffusion extracellular to periplasm, no gene assigned.
- Estrone cytosol [cytosol] → Estrone cytosol [periplasm]. beta-glucuronidase reaction product export estrone, periplasmatic, no gene assigned.
- Ethanolamine [extracellular space] ⇌ Ethanolamine [periplasm]. etha[c] diffusion extracellular to periplasm, no gene assigned.
- Ethanolamine [periplasm] + H+ [periplasm] → Ethanolamine [cytosol] + H+ [cytosol]. Ethanolamine transport in via proton symport, periplasmatic, no gene assigned.
- ethanesulfonate [extracellular space] ⇌ ethanesulfonate [periplasm]. ethanesulfonate diffusion extracellular to periplasm, no gene assigned.
- ATP [cytosol] + ethanesulfonate [periplasm] + H2O [cytosol] → ADP [cytosol] + ethanesulfonate [cytosol] + H+ [cytosol] + phosphate [cytosol]. ethanesulfonate transport via ABC system, periplasmatic, no gene assigned.
- Ethanol [extracellular space] ⇌ Ethanol [periplasm]. ethanol diffusion extracellular to periplasm, no gene assigned.
- Ethanol [periplasm] + H+ [periplasm] ⇌ Ethanol [cytosol] + H+ [cytosol]. ethanol reversible transport via proton symport, periplasmatic, no gene assigned.
- Ezetimibe Glucuronide [extracellular space] ⇌ Ezetimibe Glucuronide [periplasm]. Ezetimibe Glucuronide diffusion extracellular to periplasm, no gene assigned.
- Ezetimibe Glucuronide [periplasm] + H+ [periplasm] → Ezetimibe Glucuronide [cytosol] + H+ [cytosol]. Glucuronate transport in via proton symport Ezetimibe Glucuronide, periplasmatic, no gene assigned.
- Ezetimibe [cytosol] → Ezetimibe [periplasm]. beta-glucuronidase reaction product export Ezetimibe, periplasmatic, no gene assigned.
- Ezetimibe [extracellular space] ⇌ Ezetimibe [periplasm]. Ezetimibe diffusion extracellular to periplasm, no gene assigned.
- formaldehyde [extracellular space] ⇌ formaldehyde [periplasm]. formaldehyde diffusion extracellular to periplasm, no gene assigned.
- formaldehyde [periplasm] ⇌ formaldehyde [cytosol]. Free Diffusion, periplasmatic, no gene assigned.
- 5-Fluorocytosine [extracellular space] ⇌ 5-Fluorocytosine [periplasm]. 5-Fluorocytosine diffusion extracellular to periplasm, no gene assigned.
- 5-Fluorocytosine [periplasm] ⇌ 5-Fluorocytosine [cytosol]. 5-fluorocytosine transport via Faciliated Diffusion, periplasmatic, no gene assigned.
- Fe2+ [extracellular space] ⇌ Fe2+ [periplasm]. Fe2+ diffusion extracellular to periplasm, no gene assigned.
- ATP [cytosol] + Fe2+ [periplasm] + H2O [cytosol] → ADP [cytosol] + Fe2+ [cytosol] + H+ [cytosol] + phosphate [cytosol]. iron (II) transport via ABC system, periplasmatic, no gene assigned.
- Fe3+ [extracellular space] ⇌ Fe3+ [periplasm]. Fe3+ diffusion extracellular to periplasm, no gene assigned.
- ATP [cytosol] + Fe3+ [periplasm] + H2O [cytosol] → ADP [cytosol] + Fe3+ [cytosol] + H+ [cytosol] + phosphate [cytosol]. iron (III) transport via ABC system, periplasmatic (EC 3.6.3.30), no gene assigned.
- Fe3+ [periplasm] → Fe3+ [cytosol]. iron III transport, periplasmatic, no gene assigned.
- Ferrichrome [extracellular space] ⇌ Ferrichrome [periplasm]. Ferrichrome diffusion extracellular to periplasm, no gene assigned.
- ATP [cytosol] + Ferrichrome [periplasm] + H2O [cytosol] → ADP [cytosol] + Ferrichrome [cytosol] + H+ [cytosol] + phosphate [cytosol]. Ferrichrome transport via ABC module, periplasmatic (EC 3.6.3.34), no gene assigned.
- Folate [cytosol] → Folate [periplasm]. Folate secretion, periplasmatic, no gene assigned.
- Folate [extracellular space] ⇌ Folate [periplasm]. Folate diffusion extracellular to periplasm, no gene assigned.
- Formate [extracellular space] ⇌ Formate [periplasm]. Formate diffusion extracellular to periplasm, no gene assigned.
- Formate [periplasm] + H+ [periplasm] ⇌ Formate [cytosol] + H+ [cytosol]. formate transport in via proton symport, periplasmatic, no gene assigned.
- D-Fructuronate [extracellular space] ⇌ D-Fructuronate [periplasm]. D-Fructuronate diffusion extracellular to periplasm, no gene assigned.
- D-Fructuronate [periplasm] + H+ [periplasm] ⇌ D-Fructuronate [cytosol] + H+ [cytosol]. D-fructuronate transport via proton symport, reversible, periplasmatic, no gene assigned.
- D-Fructose [extracellular space] ⇌ D-Fructose [periplasm]. D-Fructose diffusion extracellular to periplasm, no gene assigned.
- D-Fructose [periplasm] + Phosphoenolpyruvate [cytosol] → D-Fructose 1-phosphate [cytosol] + Pyruvate [cytosol]. D-fructose transport via PEP:Pyr PTS, periplasmatic, no gene assigned.
- L-Fucose 1-phosphate [extracellular space] ⇌ L-Fucose 1-phosphate [periplasm]. L-Fucose 1-phosphate diffusion extracellular to periplasm, no gene assigned.
- L-Fucose 1-phosphate [periplasm] + 2 phosphate [cytosol] ⇌ L-Fucose 1-phosphate [cytosol] + 2 phosphate [periplasm]. Fucose 1-phosphate transport via phosphate antiport, periplasmatic, no gene assigned.
- Fumarate [extracellular space] ⇌ Fumarate [periplasm]. Fumarate diffusion extracellular to periplasm, no gene assigned.
- Fumarate [periplasm] + 2 H+ [periplasm] → Fumarate [cytosol] + 2 H+ [cytosol]. Fumarate transport via proton symport (2 H), periplasmatic, no gene assigned.
- Fumarate [cytosol] ⇌ Fumarate [periplasm]. Fumarate transport via diffusion, periplasmatic, no gene assigned.
- Fumarate [periplasm] + H+ [periplasm] → Fumarate [cytosol] + H+ [cytosol]. fumarate irreversible transport via symport, periplasmatic, no gene assigned.
- fluvstatin-glucuronide [extracellular space] ⇌ fluvstatin-glucuronide [periplasm]. fluvstatin-glucuronide diffusion extracellular to periplasm, no gene assigned.
- fluvstatin-glucuronide [periplasm] + H+ [periplasm] → fluvstatin-glucuronide [cytosol] + H+ [cytosol]. Glucuronate transport in via proton symport fluvstatin-glucuronide, periplasmatic, no gene assigned.
- des-isopropyl-dihydro-fluvastatin-tetranor-glucuronide [extracellular space] ⇌ des-isopropyl-dihydro-fluvastatin-tetranor-glucuronide [periplasm]. des-isopropyl-dihydro-fluvastatin-tetranor-glucuronide diffusion extracellular to periplasm, no gene assigned.
- des-isopropyl-dihydro-fluvastatin-tetranor-glucuronide [periplasm] + H+ [periplasm] → des-isopropyl-dihydro-fluvastatin-tetranor-glucuronide [cytosol] + H+ [cytosol]. Glucuronate transport in via proton symport des-isopropyl-dihydro-fluvastatin-tetranor-glucuronide, periplasmatic, no gene assigned.
- des-isopropyl-dihydro-fluvastatin-tetranor [cytosol] → des-isopropyl-dihydro-fluvastatin-tetranor [periplasm]. beta-glucuronidase reaction product export des-isopropyl-dihydro-fluvastatin-tetranor, periplasmatic, no gene assigned.
- des-isopropyl-dihydro-fluvastatin-tetranor [extracellular space] ⇌ des-isopropyl-dihydro-fluvastatin-tetranor [periplasm]. des-isopropyl-dihydro-fluvastatin-tetranor diffusion extracellular to periplasm, no gene assigned.
- fluvastatin [cytosol] → fluvastatin [periplasm]. beta-glucuronidase reaction product export fluvastatin, periplasmatic, no gene assigned.
- fluvastatin [extracellular space] ⇌ fluvastatin [periplasm]. fluvastatin diffusion extracellular to periplasm, no gene assigned.
- D-Glucose 6-phosphate [extracellular space] ⇌ D-Glucose 6-phosphate [periplasm]. D-Glucose 6-phosphate diffusion extracellular to periplasm, no gene assigned.
- D-Glucose 6-phosphate [periplasm] + 2 phosphate [cytosol] → D-Glucose 6-phosphate [cytosol] + 2 phosphate [periplasm]. Glucose-6-phosphate transport via phosphate antiport, periplasmatic, no gene assigned.
- D-Galactonate [extracellular space] ⇌ D-Galactonate [periplasm]. D-Galactonate diffusion extracellular to periplasm, no gene assigned.
- D-Galactonate [periplasm] + H+ [periplasm] ⇌ D-Galactonate [cytosol] + H+ [cytosol]. D-galactonate transport via proton symport, reversible, periplasmatic, no gene assigned.
- D-Galactarate [extracellular space] ⇌ D-Galactarate [periplasm]. D-Galactarate diffusion extracellular to periplasm, no gene assigned.
- D-Galactarate [periplasm] + H+ [periplasm] ⇌ D-Galactarate [cytosol] + H+ [cytosol]. galactarate transport in via proton symport, periplasmatic, no gene assigned.
- galactitol [extracellular space] ⇌ galactitol [periplasm]. galactitol diffusion extracellular to periplasm, no gene assigned.
- galactitol [periplasm] + Phosphoenolpyruvate [cytosol] → Galactitol 1-phosphate [cytosol] + Pyruvate [cytosol]. Galactitol transport via PEP:Pyr PTS, periplasmatic, no gene assigned.
- D-Galacturonate [cytosol] + H+ [cytosol] ⇌ D-Galacturonate [periplasm] + H+ [periplasm]. galacturonate transport in via proton symport, periplasmatic, no gene assigned.
- D-Galacturonate [extracellular space] ⇌ D-Galacturonate [periplasm]. D-Galacturonate diffusion extracellular to periplasm, no gene assigned.
- D-Galactose [extracellular space] ⇌ D-Galactose [periplasm]. D-Galactose diffusion extracellular to periplasm, no gene assigned.
- ATP [cytosol] + D-Galactose [periplasm] + H2O [cytosol] → ADP [cytosol] + D-Galactose [cytosol] + H+ [cytosol] + phosphate [cytosol]. D-galactose transport via ABC system, periplasmatic (EC 3.6.3.17), no gene assigned.
- D-Galactose [periplasm] ⇌ D-Galactose [cytosol]. Galactose Transport (Uniport), periplasmatic, no gene assigned.
- D-Galactose [periplasm] + 2 H+ [periplasm] → D-Galactose [cytosol] + 2 H+ [cytosol]. D-Galactose Transport via Proton Symport, periplasmatic, no gene assigned.
- D-Glucosamine [extracellular space] ⇌ D-Glucosamine [periplasm]. D-Glucosamine diffusion extracellular to periplasm, no gene assigned.
- D-Glucosamine [periplasm] + Phosphoenolpyruvate [cytosol] → D-Glucosamine 6-phosphate [cytosol] + Pyruvate [cytosol]. D-glucosamine transport via PEP:Pyr PTS, periplasmatic, no gene assigned.
- gamma-butyrobetaine [cytosol] → gamma-butyrobetaine [periplasm]. gamma-butyrobetaine transport, periplasmatic, no gene assigned.
- glucuronide-conjugate of 3-methoxy-acetaminophen [extracellular space] ⇌ glucuronide-conjugate of 3-methoxy-acetaminophen [periplasm]. glucuronide-conjugate of 3-methoxy-acetaminophen diffusion extracellular to periplasm, no gene assigned.
- glucuronide-conjugate of 3-methoxy-acetaminophen [periplasm] + H+ [periplasm] → glucuronide-conjugate of 3-methoxy-acetaminophen [cytosol] + H+ [cytosol]. Glucuronate transport in via proton symport glucuronide-conjugate of 3-methoxy-acetaminophen, periplasmatic, no gene assigned.
- D-gluconate [extracellular space] ⇌ D-gluconate [periplasm]. D-gluconate diffusion extracellular to periplasm, no gene assigned.
- D-gluconate [periplasm] + H+ [periplasm] ⇌ D-gluconate [cytosol] + H+ [cytosol]. D-gluconate transport via proton symport, reversible, periplasmatic, no gene assigned.
- D-glucarate(2-) [extracellular space] ⇌ D-glucarate(2-) [periplasm]. D-glucarate(2-) diffusion extracellular to periplasm, no gene assigned.
- D-glucarate(2-) [periplasm] + H+ [periplasm] ⇌ D-glucarate(2-) [cytosol] + H+ [cytosol]. glucarate transport in via proton symport, periplasmatic, no gene assigned.
- D-glucuronate [extracellular space] ⇌ D-glucuronate [periplasm]. D-glucuronate diffusion extracellular to periplasm, no gene assigned.
- D-glucuronate [periplasm] + H+ [periplasm] ⇌ D-glucuronate [cytosol] + H+ [cytosol]. glucuronate transport in via proton symport, periplasmatic, no gene assigned.
- D-glucose [extracellular space] ⇌ D-glucose [periplasm]. D-glucose diffusion extracellular to periplasm, no gene assigned.
- ATP [cytosol] + D-glucose [periplasm] + H2O [cytosol] → ADP [cytosol] + D-glucose [cytosol] + H+ [cytosol] + phosphate [cytosol]. D-glucose transport via ABC system, periplasmatic (EC 3.6.3.17), no gene assigned.
- D-glucose [periplasm] + Phosphoenolpyruvate [cytosol] → D-Glucose 6-phosphate [cytosol] + Pyruvate [cytosol]. D-glucose transport via PEP:Pyr PTS, periplasmatic, no gene assigned.
- D-glucose [periplasm] + H+ [periplasm] → D-glucose [cytosol] + H+ [cytosol]. D-glucose transport in via proton symport, periplasmatic, no gene assigned.
- L-glutamine [extracellular space] ⇌ L-glutamine [periplasm]. L-glutamine diffusion extracellular to periplasm, no gene assigned.
- ATP [cytosol] + L-glutamine [periplasm] + H2O [cytosol] → ADP [cytosol] + L-glutamine [cytosol] + H+ [cytosol] + phosphate [cytosol]. L-glutamine transport via ABC system, periplasmatic (EC 3.6.3.21), no gene assigned.
- L-glutamine [periplasm] + H+ [periplasm] ⇌ L-glutamine [cytosol] + H+ [cytosol]. L-glutamine reversible transport via proton symport, periplasmatic, no gene assigned.
- Galantamine Glucuronide [extracellular space] ⇌ Galantamine Glucuronide [periplasm]. Galantamine Glucuronide diffusion extracellular to periplasm, no gene assigned.
- Galantamine Glucuronide [periplasm] + H+ [periplasm] → Galantamine Glucuronide [cytosol] + H+ [cytosol]. Glucuronate transport in via proton symport Galantamine Glucuronide, periplasmatic, no gene assigned.
- Galantamine [cytosol] → Galantamine [periplasm]. beta-glucuronidase reaction product export Galantamine, periplasmatic, no gene assigned.
- Galantamine [extracellular space] ⇌ Galantamine [periplasm]. Galantamine diffusion extracellular to periplasm, no gene assigned.
- L-glutamate [extracellular space] ⇌ L-glutamate [periplasm]. L-glutamate diffusion extracellular to periplasm, no gene assigned.
- ATP [cytosol] + L-glutamate [periplasm] + H2O [cytosol] → ADP [cytosol] + L-glutamate [cytosol] + H+ [cytosol] + phosphate [cytosol]. L-glutamate transport via ABC system, periplasmatic (EC 3.6.3.21), no gene assigned.
- L-glutamate [periplasm] + H+ [periplasm] → L-glutamate [cytosol] + H+ [cytosol]. L-glutamate transport in via proton symport, periplasmatic, no gene assigned.
- L-glutamate [periplasm] + Sodium [periplasm] → L-glutamate [cytosol] + Sodium [cytosol]. Major Facilitator (Mfs) Tcdb:2.A.18.6.3, periplasmatic, no gene assigned.

Subsystem: Transport, periplasmatic